Parabacteroides distasonis ATCC 8503 (maitevs/proyecto_redes): Threonine and Lysine Metabolism
Organism: Parabacteroides distasonis ATCC 8503
9 reactions and 8 genes.
The model file names no subsystems; reactions are grouped by the subsystem or pathway that their identifiers have in BiGG, VMH, KEGG or MetaCyc, so a group may be only a fragment of its pathway.

1. Lysine 2,3-aminomutase (EC 5.4.3.2) (LYSAM)
   L-lysine <-> (3S)-3,6-Diaminohexanoate  (cytosol)
   Genes: 435591.18.peg.608

2. L-2-amino-3-oxobutanoate decarboxylation (spontaneous) (AOBUTDs), EC 1.1.1.381
   L-2-amino-3-oxobutanoic acid + H+ -> Ammonioacetone + CO2  (cytosol)

3. Diaminopimelate Epimerase (DAPE), EC 5.1.1.7
   LL-2,6-Diaminoheptanedioate <-> Meso-2,6-Diaminoheptanedioate  (cytosol)
   Genes: 435591.13.3527.peg

4. Homoserine dehydrogenase (NADPH) (HSDy), EC 1.1.1.3
   L-homoserine + NADP+ <-> L-Aspartate 4-semialdehyde + H+ + NADPH  (cytosol)
   Genes: 435591.13.252.peg

5. Aspartate-semialdehyde dehydrogenase (ASAD), EC 1.2.1.11
   L-Aspartate 4-semialdehyde + NADP+ + phosphate <-> 4-Phospho-L-aspartate + H+ + NADPH  (cytosol)
   Genes: 435591.13.3230_2.peg

6. Dihydrodipicolinate synthase (DHDPS)
   L-Aspartate 4-semialdehyde + Pyruvate -> 2,3-Dihydrodipicolinate + H+ + 2 H2O  (cytosol)
   Genes: 435591.18.peg.806

7. Dihydrodipicolinate reductase (NADPH) (DHDPRy), EC 1.3.1.26
   2,3-Dihydrodipicolinate + H+ + NADPH -> NADP+ + 2,3,4,5-Tetrahydrodipicolinate  (cytosol)
   Genes: 435591.18.peg.2883

8. Homoserine kinase (HSK), EC 2.7.1.39
   ATP-energy + L-homoserine -> ADP + H+ + O-phosphonato-L-homoserine(2-)  (cytosol)
   Genes: 435591.13.251_7.peg

9. Threonine Synthase (THRS), EC 4.2.3.1
   H2O + O-phosphonato-L-homoserine(2-) -> phosphate + L-threonine  (cytosol)
   Genes: 435591.13.250.peg